ECOR38_model (tsuruubi/ECORMA): Alternate Carbon and Nitrogen source, D Amino acids Metabolism
Organism: an organism or community that the file does not name
5 reactions and 1 gene.
The model file names no subsystems; reactions are grouped by the subsystem or pathway that their identifiers have in BiGG, VMH, KEGG or MetaCyc, so a group may be only a fragment of its pathway.

reaction | equation | compartment | EC | gene rule | PMID
DAAD7: D Amino acid dehydrogenase  pro D | Flavin adenine dinucleotide oxidized + D-Proline → 1-Pyrroline-2-carboxylate + Flavin adenine dinucleotide reduced | cytosol | - | - | -
1P2CBXLR: Delta1 piperideine 2 carboxylate reductase | 1-Pyrroline-2-carboxylate + 2 H+ + Nicotinamide adenine dinucleotide phosphate - reduced → Nicotinamide adenine dinucleotide phosphate + L-Proline | cytosol | - | ECOR38_cds_2248 | -
DLCYSR: Cysteine racemase | L-Cysteine ⇌ D-Cysteine | cytosol | - | - | -
DLMETR: Methionine racemase | L-Methionine ⇌ D-Methionine | cytosol | - | - | -
DAAD4: D Amino acid dehydrogenase  D met | Flavin adenine dinucleotide oxidized + H2O + D-Methionine → 2-keto-4-methylthiobutyrate + Flavin adenine dinucleotide reduced + Ammonium | cytosol | - | - | -